Biotin metabolism - Neisseria meningitidis M04-240196 (serogroup B)
KEGG pathway nmq00780
Organism: Neisseria meningitidis M04-240196 (serogroup B) (Prokaryotes > Bacteria > Betaproteobacteria > Neisseria)
The steps and any description are KEGG's general ones. This genome's genes are matched to them by orthology.
Class: Metabolism > Metabolism of cofactors and vitamins

## Pimeloyl-ACP biosynthesis, BioC-BioH pathway, malonyl-ACP => pimeloyl-ACP (module M00572, complete in this genome)
1. Malonyl-[acyl-carrier protein] => Malonyl-[acp] methyl ester. S-Adenosyl-L-methionine + Malonyl-[acyl-carrier protein] <=> S-Adenosyl-L-homocysteine + Malonyl-[acp] methyl ester (R09543, EC 2.1.1.197). Catalysed by malonyl-CoA O-methyltransferase: bioC (NMBM04240196_0481), NMBM04240196_0277.
2. Malonyl-[acp] methyl ester => 3-Ketoglutaryl-[acp] methyl ester. Malonyl-[acp] methyl ester + Malonyl-[acyl-carrier protein] <=> 3-Ketoglutaryl-[acp] methyl ester + CO2 + Acyl-carrier protein (R10115, EC 2.3.1.179). Catalysed by 3-oxoacyl-[acyl-carrier-protein] synthase II: fabF (NMBM04240196_0228), NMBM04240196_0532.
3. 3-Ketoglutaryl-[acp] methyl ester => 3-Hydroxyglutaryl-[acp] methyl ester. 3-Ketoglutaryl-[acp] methyl ester + NADPH + H+ <=> 3-Hydroxyglutaryl-[acp] methyl ester + NADP+ (R10116, EC 1.1.1.100). Catalysed by 3-oxoacyl-[acyl-carrier protein] reductase: fabG (NMBM04240196_1857).
4. 3-Hydroxyglutaryl-[acp] methyl ester => Enoylglutaryl-[acp] methyl ester. 3-Hydroxyglutaryl-[acp] methyl ester <=> Enoylglutaryl-[acp] methyl ester + H2O (R10117, EC 4.2.1.59). Catalysed by 3-hydroxyacyl-[acyl-carrier-protein] dehydratase: fabZ (NMBM04240196_0186).
5. Enoylglutaryl-[acp] methyl ester => Glutaryl-[acp] methyl ester. Enoylglutaryl-[acp] methyl ester + NADPH + H+ <=> Glutaryl-[acp] methyl ester + NADP+ (R10118, EC 1.3.1.10). Catalysed by enoyl-[acyl-carrier protein] reductase I: fabI (NMBM04240196_0344).
6. Glutaryl-[acp] methyl ester => 3-Ketopimeloyl-[acp] methyl ester. Glutaryl-[acp] methyl ester + Malonyl-[acyl-carrier protein] <=> 3-Ketopimeloyl-[acp] methyl ester + CO2 + Acyl-carrier protein (R10119, EC 2.3.1.179). Catalysed by 3-oxoacyl-[acyl-carrier-protein] synthase II: fabF, NMBM04240196_0532.
7. 3-Ketopimeloyl-[acp] methyl ester => 3-Hydroxypimeloyl-[acp] methyl ester. 3-Ketopimeloyl-[acp] methyl ester + NADPH + H+ <=> 3-Hydroxypimeloyl-[acp] methyl ester + NADP+ (R10120, EC 1.1.1.100). Catalysed by 3-oxoacyl-[acyl-carrier protein] reductase: fabG.
8. 3-Hydroxypimeloyl-[acp] methyl ester => Enoylpimeloyl-[acp] methyl ester. 3-Hydroxypimeloyl-[acp] methyl ester <=> Enoylpimeloyl-[acp] methyl ester + H2O (R10121, EC 4.2.1.59). Catalysed by 3-hydroxyacyl-[acyl-carrier-protein] dehydratase: fabZ.
9. Enoylpimeloyl-[acp] methyl ester => Pimeloyl-[acyl-carrier protein] methyl ester. Enoylpimeloyl-[acp] methyl ester + NADPH + H+ <=> Pimeloyl-[acyl-carrier protein] methyl ester + NADP+ (R10122, EC 1.3.1.10). Catalysed by enoyl-[acyl-carrier protein] reductase I: fabI.
10. Pimeloyl-[acyl-carrier protein] methyl ester => Pimeloyl-[acyl-carrier protein]. Pimeloyl-[acyl-carrier protein] methyl ester + H2O <=> Pimeloyl-[acyl-carrier protein] + Methanol (R09725, EC 3.1.1.85). Catalysed by pimeloyl-[acyl-carrier protein] methyl ester esterase: bioH (NMBM04240196_0276); pimeloyl-[acyl-carrier protein] methyl ester esterase: NMBM04240196_0480.

## Biotin biosynthesis, pimeloyl-ACP/CoA => biotin (module M00123, complete in this genome)
1. Pimeloyl-[acyl-carrier protein] => 8-Amino-7-oxononanoate. Pimeloyl-[acyl-carrier protein] + L-Alanine <=> 8-Amino-7-oxononanoate + Acyl-carrier protein + CO2 (R10124, EC 2.3.1.47). Catalysed by 8-amino-7-oxononanoate synthase: bioF (NMBM04240196_0479).
2. New starting compound: Pimeloyl-CoA => 8-Amino-7-oxononanoate. Pimeloyl-CoA + L-Alanine <=> 8-Amino-7-oxononanoate + CoA + CO2 (R03210, EC 2.3.1.47). Catalysed by 8-amino-7-oxononanoate synthase: bioF.
3. 8-Amino-7-oxononanoate => 7,8-Diaminononanoate. S-Adenosyl-L-methionine + 8-Amino-7-oxononanoate <=> S-Adenosyl-4-methylthio-2-oxobutanoate + 7,8-Diaminononanoate (R03231, EC 2.6.1.62). Catalysed by adenosylmethionine---8-amino-7-oxononanoate aminotransferase: bioA (NMBM04240196_1432).
4. 7,8-Diaminononanoate => Dethiobiotin. ATP + 7,8-Diaminononanoate + CO2 <=> ADP + Orthophosphate + Dethiobiotin (R03182, EC 6.3.3.3). Catalysed by dethiobiotin synthetase: bioD (NMBM04240196_1431).
5. Dethiobiotin => Biotin. Dethiobiotin + Sulfur donor + 2 S-Adenosyl-L-methionine + 2 e- + 2 H+ <=> Biotin + 2 L-Methionine + 2 5'-Deoxyadenosine (R01078, EC 2.8.1.6). Catalysed by biotin synthase: bioB (NMBM04240196_1016).

## Further reactions
  8-Amino-7-(carboxyamino)nonanoate => Dethiobiotin. 8-Amino-7-(carboxyamino)nonanoate + ATP <=> Dethiobiotin + ADP + Orthophosphate (R12934, EC 6.3.3.3). Catalysed by dethiobiotin synthetase: bioD.
  Biotin => Biotinyl-5'-AMP. ATP + Biotin <=> Diphosphate + Biotinyl-5'-AMP (R01074, EC 6.3.4.15). Catalysed by biotin---[acetyl-CoA-carboxylase] ligase / type III pantothenate kinase: NMBM04240196_2015.
  Biotinyl-5'-AMP => Holo-[carboxylase]. Biotinyl-5'-AMP + Apo-[carboxylase] <=> AMP + Holo-[carboxylase] (R05145, EC 6.3.4.15). Catalysed by biotin---[acetyl-CoA-carboxylase] ligase / type III pantothenate kinase: NMBM04240196_2015.

## Modules complete in this genome
  Biotin biosynthesis, pimeloyl-ACP/CoA => biotin (M00123)
  Pimeloyl-ACP biosynthesis, BioC-BioH pathway, malonyl-ACP => pimeloyl-ACP (M00572)
